Pathway: Metabolic pathways - Shewanella putrefaciens 200 (part 2 of 8)
KEGG pathway shp01100
Organism: Shewanella putrefaciens 200 (Prokaryotes > Bacteria > other Gammaproteobacteria > Shewanella)
The steps and any description are KEGG's general ones. This genome's genes are matched to them by orthology.

[Pentose phosphate pathway (Pentose phosphate cycle) (module M00004, complete in this genome)]
Step 4: D-Ribulose 5-phosphate <=> D-Xylulose 5-phosphate (R01529, EC 5.1.3.1). Catalysed by ribulose-phosphate 3-epimerase: Sput200_4012.
Step 5: From the product of step 3: D-Ribulose 5-phosphate <=> D-Ribose 5-phosphate. D-Ribose 5-phosphate <=> D-Ribulose 5-phosphate (R01056, EC 5.3.1.6). Catalysed by ribose 5-phosphate isomerase A: Sput200_3036.
Step 6: D-Ribose 5-phosphate + D-Xylulose 5-phosphate <=> Sedoheptulose 7-phosphate + D-Glyceraldehyde 3-phosphate. Sedoheptulose 7-phosphate + D-Glyceraldehyde 3-phosphate <=> D-Ribose 5-phosphate + D-Xylulose 5-phosphate (R01641, EC 2.2.1.1). Catalysed by transketolase: Sput200_0868.
Step 7: Sedoheptulose 7-phosphate + D-Glyceraldehyde 3-phosphate <=> D-Erythrose 4-phosphate + D-Fructose 6-phosphate (R08575, EC 2.2.1.2). Catalysed by transaldolase: Sput200_1049.
Step 8: D-Erythrose 4-phosphate + D-Xylulose 5-phosphate <=> D-Fructose 6-phosphate + D-Glyceraldehyde 3-phosphate. D-Fructose 6-phosphate + D-Glyceraldehyde 3-phosphate <=> D-Erythrose 4-phosphate + D-Xylulose 5-phosphate (R01067, EC 2.2.1.1). Catalysed by transketolase: Sput200_0868.
Step 9: D-Fructose 6-phosphate <=> alpha-D-Glucose 6-phosphate. alpha-D-Glucose 6-phosphate <=> D-Fructose 6-phosphate (R13199, EC 5.3.1.9). Catalysed by glucose-6-phosphate isomerase: Sput200_1048.
Step 10: alpha-D-Glucose 6-phosphate <=> beta-D-Glucose 6-phosphate (R02739, EC 5.1.3.15, 5.3.1.9). Catalysed by glucose-6-phosphate 1-epimerase: Sput200_1605; glucose-6-phosphate isomerase: Sput200_1048.

[Valine/isoleucine biosynthesis, pyruvate => valine / 2-oxobutanoate => isoleucine (module M00019, complete in this genome)]
Step 1: Pyruvate <=> (S)-2-Acetolactate. (S)-2-Acetolactate + CO2 <=> 2 Pyruvate (R00226, EC 2.2.1.6). Catalysed by acetolactate synthase I/II/III large subunit: Sput200_1871, Sput200_3627; acetolactate synthase I/III small subunit: Sput200_1870; acetolactate synthase II small subunit: Sput200_3626.
Step 2: (S)-2-Acetolactate <=> 3-Hydroxy-3-methyl-2-oxobutanoic acid (R05071, EC 1.1.1.86). Catalysed by ketol-acid reductoisomerase: Sput200_3628.
Step 3: 3-Hydroxy-3-methyl-2-oxobutanoic acid => (R)-2,3-Dihydroxy-3-methylbutanoate. (R)-2,3-Dihydroxy-3-methylbutanoate + NADP+ <=> 3-Hydroxy-3-methyl-2-oxobutanoic acid + NADPH + H+ (R04440, EC 1.1.1.86). Catalysed by ketol-acid reductoisomerase: Sput200_3628.
- Alternative to steps 2-3: (S)-2-Acetolactate => (R)-2,3-Dihydroxy-3-methylbutanoate. (R)-2,3-Dihydroxy-3-methylbutanoate + NADP+ <=> (S)-2-Acetolactate + NADPH + H+ (R04439, EC 1.1.1.86). Catalysed by ketol-acid reductoisomerase: Sput200_3628.
Step 4: (R)-2,3-Dihydroxy-3-methylbutanoate <=> 3-Methyl-2-oxobutanoic acid. (R)-2,3-Dihydroxy-3-methylbutanoate <=> 3-Methyl-2-oxobutanoic acid + H2O (R04441, EC 4.2.1.9). Catalysed by dihydroxy-acid dehydratase: Sput200_3625.
Step 5: 3-Methyl-2-oxobutanoic acid <=> L-Valine. L-Valine + 2-Oxoglutarate <=> 3-Methyl-2-oxobutanoic acid + L-Glutamate (R01214, EC 2.6.1.42). Catalysed by branched-chain amino acid aminotransferase: Sput200_3661.
Step 6: New starting compound: 2-Oxobutanoate <=> (S)-2-Aceto-2-hydroxybutanoate. Pyruvate + 2-Oxobutanoate <=> (S)-2-Aceto-2-hydroxybutanoate + CO2 (R08648, EC 2.2.1.6). Catalysed by acetolactate synthase I/II/III large subunit: Sput200_1871, Sput200_3627; acetolactate synthase I/III small subunit: Sput200_1870; acetolactate synthase II small subunit: Sput200_3626.
Step 7: (S)-2-Aceto-2-hydroxybutanoate <=> (R)-3-Hydroxy-3-methyl-2-oxopentanoate (R05069, EC 1.1.1.86). Catalysed by ketol-acid reductoisomerase: Sput200_3628.
Step 8: (R)-3-Hydroxy-3-methyl-2-oxopentanoate => (R)-2,3-Dihydroxy-3-methylpentanoate. (R)-2,3-Dihydroxy-3-methylpentanoate + NADP+ <=> (R)-3-Hydroxy-3-methyl-2-oxopentanoate + NADPH + H+ (R05068, EC 1.1.1.86). Catalysed by ketol-acid reductoisomerase: Sput200_3628.
Step 9: (R)-2,3-Dihydroxy-3-methylpentanoate <=> (S)-3-Methyl-2-oxopentanoic acid. (R)-2,3-Dihydroxy-3-methylpentanoate <=> (S)-3-Methyl-2-oxopentanoic acid + H2O (R05070, EC 4.2.1.9). Catalysed by dihydroxy-acid dehydratase: Sput200_3625.
Step 10: (S)-3-Methyl-2-oxopentanoic acid <=> L-Isoleucine. L-Isoleucine + 2-Oxoglutarate <=> (S)-3-Methyl-2-oxopentanoic acid + L-Glutamate (R02199, EC 2.6.1.42). Catalysed by branched-chain amino acid aminotransferase: Sput200_3661.

[Heme biosynthesis, plants and bacteria, glutamate => heme (module M00121, complete in this genome)]
Step 1: L-Glutamate <=> L-Glutamyl-tRNA(Glu). tRNA(Glu) + L-Glutamate + ATP <=> L-Glutamyl-tRNA(Glu) + Diphosphate + AMP (R05578, EC 6.1.1.17). Catalysed by glutamyl-tRNA synthetase: Sput200_2528.
Step 2: L-Glutamyl-tRNA(Glu) <=> (S)-4-Amino-5-oxopentanoate. L-Glutamyl-tRNA(Glu) + NADPH + H+ <=> (S)-4-Amino-5-oxopentanoate + tRNA(Glu) + NADP+ (R04109, EC 1.2.1.70). Catalysed by glutamyl-tRNA reductase: Sput200_0791.
Step 3: (S)-4-Amino-5-oxopentanoate <=> 5-Aminolevulinate. 5-Aminolevulinate <=> (S)-4-Amino-5-oxopentanoate (R02272, EC 5.4.3.8). Catalysed by glutamate-1-semialdehyde 2,1-aminomutase: Sput200_1124.
Step 4: 5-Aminolevulinate <=> Porphobilinogen. 2 5-Aminolevulinate <=> Porphobilinogen + 2 H2O (R00036, EC 4.2.1.24). Catalysed by porphobilinogen synthase: Sput200_0421, Sput200_1790.
Step 5: Porphobilinogen <=> Hydroxymethylbilane. 4 Porphobilinogen + H2O <=> Hydroxymethylbilane + 4 Ammonia (R00084, EC 2.5.1.61). Catalysed by hydroxymethylbilane synthase: Sput200_3600.
Step 6: Hydroxymethylbilane <=> Uroporphyrinogen III. Hydroxymethylbilane <=> Uroporphyrinogen III + H2O (R03165, EC 4.2.1.75). Catalysed by uroporphyrinogen-III synthase: Sput200_3601.
Step 7: Uroporphyrinogen III <=> Coproporphyrinogen III. Uroporphyrinogen III <=> Coproporphyrinogen III + 4 CO2 (R03197, EC 4.1.1.37). Catalysed by uroporphyrinogen decarboxylase: Sput200_3544.
Step 8: Coproporphyrinogen III <=> Protoporphyrinogen IX. Coproporphyrinogen III + Oxygen <=> Protoporphyrinogen IX + 2 CO2 + 2 H2O (R03220, EC 1.3.3.3). Catalysed by coproporphyrinogen III oxidase: Sput200_0030. Alternatively: Coproporphyrinogen III + 2 S-Adenosyl-L-methionine <=> Protoporphyrinogen IX + 2 CO2 + 2 L-Methionine + 2 5'-Deoxyadenosine (R06895, EC 1.3.98.3). Catalysed by oxygen-independent coproporphyrinogen III oxidase: Sput200_0039.
Step 9: Protoporphyrinogen IX <=> Protoporphyrin. Protoporphyrinogen IX + 3 Quinone <=> Protoporphyrin + 3 Hydroquinone (R09489, EC 1.3.5.3). Catalysed by menaquinone-dependent protoporphyrinogen oxidase: Sput200_0017, Sput200_0019, Sput200_3147.
Step 10: Protoporphyrin <=> Heme. Protoporphyrin + Fe2+ <=> Heme + 2 H+ (R00310, EC 4.98.1.1). Catalysed by protoporphyrin/coproporphyrin ferrochelatase: Sput200_2322, Sput200_2820.

[Histidine biosynthesis, PRPP => histidine (module M00026, complete in this genome)]
Step 1: 5-Phospho-alpha-D-ribose 1-diphosphate <=> 1-(5-Phospho-D-ribosyl)-ATP. 1-(5-Phospho-D-ribosyl)-ATP + Diphosphate <=> ATP + 5-Phospho-alpha-D-ribose 1-diphosphate (R01071, EC 2.4.2.17). Catalysed by ATP phosphoribosyltransferase: Sput200_1832.
Step 2: 1-(5-Phospho-D-ribosyl)-ATP <=> Phosphoribosyl-AMP. 1-(5-Phospho-D-ribosyl)-ATP + H2O <=> Phosphoribosyl-AMP + Diphosphate (R04035, EC 3.6.1.31). Catalysed by phosphoribosyl-AMP cyclohydrolase / phosphoribosyl-ATP pyrophosphohydrolase: Sput200_1825.
Step 3: Phosphoribosyl-AMP <=> 5-(5-Phospho-D-ribosylaminoformimino)-1-(5-phosphoribosyl)-imidazole-4-carboxamide. Phosphoribosyl-AMP + H2O <=> 5-(5-Phospho-D-ribosylaminoformimino)-1-(5-phosphoribosyl)-imidazole-4-carboxamide (R04037, EC 3.5.4.19). Catalysed by phosphoribosyl-AMP cyclohydrolase / phosphoribosyl-ATP pyrophosphohydrolase: Sput200_1825.
Step 4: 5-(5-Phospho-D-ribosylaminoformimino)-1-(5-phosphoribosyl)-imidazole-4-carboxamide <=> N-(5'-Phospho-D-1'-ribulosylformimino)-5-amino-1-(5''-phospho-D-ribosyl)-4-imidazolecarboxamide (R04640, EC 5.3.1.16). Catalysed by phosphoribosylformimino-5-aminoimidazole carboxamide ribotide isomerase: Sput200_1827.
Step 5: N-(5'-Phospho-D-1'-ribulosylformimino)-5-amino-1-(5''-phospho-D-ribosyl)-4-imidazolecarboxamide <=> D-erythro-1-(Imidazol-4-yl)glycerol 3-phosphate. N-(5'-Phospho-D-1'-ribulosylformimino)-5-amino-1-(5''-phospho-D-ribosyl)-4-imidazolecarboxamide + L-Glutamine <=> D-erythro-1-(Imidazol-4-yl)glycerol 3-phosphate + 1-(5'-Phosphoribosyl)-5-amino-4-imidazolecarboxamide + L-Glutamate (R04558, EC 4.3.2.10). Catalysed by imidazole glycerol-phosphate synthase subunit HisF: Sput200_1826; imidazole glycerol-phosphate synthase subunit HisH: Sput200_1828.
Step 6: D-erythro-1-(Imidazol-4-yl)glycerol 3-phosphate <=> 3-(Imidazol-4-yl)-2-oxopropyl phosphate. D-erythro-1-(Imidazol-4-yl)glycerol 3-phosphate <=> 3-(Imidazol-4-yl)-2-oxopropyl phosphate + H2O (R03457, EC 4.2.1.19). Catalysed by imidazoleglycerol-phosphate dehydratase / histidinol-phosphatase: Sput200_1829.
Step 7: 3-(Imidazol-4-yl)-2-oxopropyl phosphate <=> L-Histidinol phosphate. L-Histidinol phosphate + 2-Oxoglutarate <=> 3-(Imidazol-4-yl)-2-oxopropyl phosphate + L-Glutamate (R03243, EC 2.6.1.9). Catalysed by histidinol-phosphate aminotransferase: Sput200_1830.
Step 8: L-Histidinol phosphate <=> L-Histidinol. L-Histidinol phosphate + H2O <=> L-Histidinol + Orthophosphate (R03013, EC 3.1.3.15). Catalysed by imidazoleglycerol-phosphate dehydratase / histidinol-phosphatase: Sput200_1829.
Step 9: L-Histidinol <=> L-Histidinal. L-Histidinol + NAD+ <=> L-Histidinal + NADH + H+ (R03012, EC 1.1.1.23). Catalysed by histidinol dehydrogenase: Sput200_1831.
Step 10: L-Histidinal <=> L-Histidine. L-Histidinal + H2O + NAD+ <=> L-Histidine + NADH + H+ (R01163, EC 1.1.1.23). Catalysed by histidinol dehydrogenase: Sput200_1831.

[KDO2-lipid A biosynthesis, Raetz pathway, LpxL-LpxM type (module M00060, complete in this genome)]
Step 1: UDP-N-acetyl-alpha-D-glucosamine <=> UDP-3-O-(3-hydroxytetradecanoyl)-N-acetylglucosamine. (3R)-3-Hydroxytetradecanoyl-[acyl-carrier protein] + UDP-N-acetyl-alpha-D-glucosamine <=> Acyl-carrier protein + UDP-3-O-(3-hydroxytetradecanoyl)-N-acetylglucosamine (R04567, EC 2.3.1.129). Catalysed by UDP-N-acetylglucosamine acyltransferase: Sput200_1370.
Step 2: UDP-3-O-(3-hydroxytetradecanoyl)-N-acetylglucosamine <=> UDP-3-O-(3-hydroxytetradecanoyl)-D-glucosamine. UDP-3-O-(3-hydroxytetradecanoyl)-N-acetylglucosamine + H2O <=> UDP-3-O-(3-hydroxytetradecanoyl)-D-glucosamine + Acetate (R04587, EC 3.5.1.108). Catalysed by UDP-3-O-[3-hydroxymyristoyl] N-acetylglucosamine deacetylase: Sput200_0360.
Step 3: UDP-3-O-(3-hydroxytetradecanoyl)-D-glucosamine <=> UDP-2,3-bis(3-hydroxytetradecanoyl)glucosamine. UDP-3-O-(3-hydroxytetradecanoyl)-D-glucosamine + (3R)-3-Hydroxytetradecanoyl-[acyl-carrier protein] <=> UDP-2,3-bis(3-hydroxytetradecanoyl)glucosamine + Acyl-carrier protein (R04550, EC 2.3.1.191). Catalysed by UDP-3-O-[3-hydroxymyristoyl] glucosamine N-acyltransferase: Sput200_1368.
Step 4: UDP-2,3-bis(3-hydroxytetradecanoyl)glucosamine <=> Lipid X. UDP-2,3-bis(3-hydroxytetradecanoyl)glucosamine + H2O <=> UMP + Lipid X (R04549, EC 3.6.1.54). Catalysed by UDP-2,3-diacylglucosamine hydrolase: Sput200_1495.
Step 5: UDP-2,3-bis(3-hydroxytetradecanoyl)glucosamine + Lipid X <=> Lipid A disaccharide. UDP-2,3-bis(3-hydroxytetradecanoyl)glucosamine + Lipid X <=> UDP + Lipid A disaccharide (R04606, EC 2.4.1.182). Catalysed by lipid-A-disaccharide synthase: Sput200_1371.
Step 6: Lipid A disaccharide <=> 2,3,2'3'-Tetrakis(3-hydroxytetradecanoyl)-D-glucosaminyl-1,6-beta-D-glucosamine 1,4'-bisphosphate. ATP + Lipid A disaccharide <=> ADP + 2,3,2'3'-Tetrakis(3-hydroxytetradecanoyl)-D-glucosaminyl-1,6-beta-D-glucosamine 1,4'-bisphosphate (R04657, EC 2.7.1.130). Catalysed by tetraacyldisaccharide 4'-kinase: Sput200_1575.
Step 7: 2,3,2'3'-Tetrakis(3-hydroxytetradecanoyl)-D-glucosaminyl-1,6-beta-D-glucosamine 1,4'-bisphosphate <=> 3-Deoxy-D-manno-octulosonyl-lipid IV(A). 2,3,2'3'-Tetrakis(3-hydroxytetradecanoyl)-D-glucosaminyl-1,6-beta-D-glucosamine 1,4'-bisphosphate + CMP-3-deoxy-D-manno-octulosonate <=> 3-Deoxy-D-manno-octulosonyl-lipid IV(A) + CMP (R04658, EC 2.4.99.12). Catalysed by 3-deoxy-D-manno-octulosonic-acid transferase: Sput200_0052.
Step 8: 3-Deoxy-D-manno-octulosonyl-lipid IV(A) <=> KDO2-lipid IVA. 3-Deoxy-D-manno-octulosonyl-lipid IV(A) + CMP-3-deoxy-D-manno-octulosonate <=> KDO2-lipid IVA + CMP (R05074, EC 2.4.99.13). Catalysed by 3-deoxy-D-manno-octulosonic-acid transferase: Sput200_0052.
Step 9: KDO2-lipid IVA <=> Lauroyl-KDO2-lipid IV(A). Dodecanoyl-[acyl-carrier protein] + KDO2-lipid IVA <=> Lauroyl-KDO2-lipid IV(A) + Acyl-carrier protein (R05146, EC 2.3.1.241). Catalysed by Kdo2-lipid IVA lauroyltransferase/acyltransferase: Sput200_3179.
Step 10: Lauroyl-KDO2-lipid IV(A) <=> KDO2-lipid A. Tetradecanoyl-[acp] + Lauroyl-KDO2-lipid IV(A) <=> KDO2-lipid A + Acyl-carrier protein (R05075, EC 2.3.1.243). Catalysed by lauroyl-Kdo2-lipid IVA myristoyltransferase: Sput200_2161.

[Lysine biosynthesis, succinyl-DAP pathway, aspartate => lysine (module M00016, complete in this genome)]
Step 1: L-Aspartate <=> 4-Phospho-L-aspartate. ATP + L-Aspartate <=> ADP + 4-Phospho-L-aspartate (R00480, EC 2.7.2.4). Catalysed by aspartate kinase: Sput200_0612, Sput200_2882; bifunctional aspartokinase / homoserine dehydrogenase 1: Sput200_2872; bifunctional aspartokinase / homoserine dehydrogenase 2: Sput200_0548.
Step 2: 4-Phospho-L-aspartate <=> L-Aspartate 4-semialdehyde. L-Aspartate 4-semialdehyde + Orthophosphate + NADP+ <=> 4-Phospho-L-aspartate + NADPH + H+ (R02291, EC 1.2.1.11). Catalysed by aspartate-semialdehyde dehydrogenase: Sput200_2466.
Step 3: L-Aspartate 4-semialdehyde <=> (2S,4S)-4-Hydroxy-2,3,4,5-tetrahydrodipicolinate. L-Aspartate 4-semialdehyde + Pyruvate <=> (2S,4S)-4-Hydroxy-2,3,4,5-tetrahydrodipicolinate + H2O (R10147, EC 4.3.3.7). Catalysed by 4-hydroxy-tetrahydrodipicolinate synthase: Sput200_1721.
Step 4: (2S,4S)-4-Hydroxy-2,3,4,5-tetrahydrodipicolinate <=> 2,3,4,5-Tetrahydrodipicolinate. 2,3,4,5-Tetrahydrodipicolinate + NAD+ + H2O <=> (2S,4S)-4-Hydroxy-2,3,4,5-tetrahydrodipicolinate + NADH + H+ (R04198, EC 1.17.1.8). Catalysed by 4-hydroxy-tetrahydrodipicolinate reductase: Sput200_3046. Alternatively: 2,3,4,5-Tetrahydrodipicolinate + NADP+ + H2O <=> (2S,4S)-4-Hydroxy-2,3,4,5-tetrahydrodipicolinate + NADPH + H+ (R04199, EC 1.17.1.8). Catalysed by 4-hydroxy-tetrahydrodipicolinate reductase: Sput200_3046.
Step 5: 2,3,4,5-Tetrahydrodipicolinate <=> N-Succinyl-2-L-amino-6-oxoheptanedioate. Succinyl-CoA + 2,3,4,5-Tetrahydrodipicolinate + H2O <=> CoA + N-Succinyl-2-L-amino-6-oxoheptanedioate (R04365, EC 2.3.1.117). Catalysed by 2,3,4,5-tetrahydropyridine-2,6-dicarboxylate N-succinyltransferase: Sput200_1355.
Step 6: N-Succinyl-2-L-amino-6-oxoheptanedioate <=> N-Succinyl-LL-2,6-diaminoheptanedioate. N-Succinyl-LL-2,6-diaminoheptanedioate + 2-Oxoglutarate <=> N-Succinyl-2-L-amino-6-oxoheptanedioate + L-Glutamate (R04475, EC 2.6.1.17). Catalysed by acetylornithine/N-succinyldiaminopimelate aminotransferase: Sput200_0576.
Step 7: N-Succinyl-LL-2,6-diaminoheptanedioate <=> LL-2,6-Diaminoheptanedioate. N-Succinyl-LL-2,6-diaminoheptanedioate + H2O <=> Succinate + LL-2,6-Diaminoheptanedioate (R02734, EC 3.5.1.18). Catalysed by succinyl-diaminopimelate desuccinylase: Sput200_1887.
Step 8: LL-2,6-Diaminoheptanedioate <=> meso-2,6-Diaminoheptanedioate (R02735, EC 5.1.1.7). Catalysed by diaminopimelate epimerase: Sput200_3596.
Step 9: meso-2,6-Diaminoheptanedioate <=> L-Lysine. meso-2,6-Diaminoheptanedioate <=> L-Lysine + CO2 (R00451, EC 4.1.1.20). Catalysed by diaminopimelate decarboxylase: Sput200_3597.

[Methionine biosynthesis, aspartate => homoserine => methionine (module M00017, complete in this genome)]
Step 1: L-Aspartate <=> 4-Phospho-L-aspartate. Reaction R00480 (Sput200_0612, Sput200_2882, Sput200_2872, Sput200_0548), as in step 1 of module M00016.
Step 2: 4-Phospho-L-aspartate <=> L-Aspartate 4-semialdehyde. Reaction R02291 (Sput200_2466), as in step 2 of module M00016.
Step 3: L-Aspartate 4-semialdehyde <=> L-Homoserine. L-Homoserine + NAD+ <=> L-Aspartate 4-semialdehyde + NADH + H+ (R01773, EC 1.1.1.3). Catalysed by bifunctional aspartokinase / homoserine dehydrogenase 1: Sput200_2872; bifunctional aspartokinase / homoserine dehydrogenase 2: Sput200_0548. Alternatively: L-Homoserine + NADP+ <=> L-Aspartate 4-semialdehyde + NADPH + H+ (R01775, EC 1.1.1.3). Catalysed by bifunctional aspartokinase / homoserine dehydrogenase 1: Sput200_2872; bifunctional aspartokinase / homoserine dehydrogenase 2: Sput200_0548.
Step 4: L-Homoserine <=> O-Succinyl-L-homoserine. Succinyl-CoA + L-Homoserine <=> CoA + O-Succinyl-L-homoserine (R01777, EC 2.3.1.46). Catalysed by homoserine O-succinyltransferase/O-acetyltransferase: Sput200_1410.
Step 5: O-Succinyl-L-homoserine <=> L-Cystathionine. O-Succinyl-L-homoserine + L-Cysteine <=> L-Cystathionine + Succinate (R03260, EC 2.5.1.48). Catalysed by cystathionine gamma-synthase: Sput200_0547.
Step 6: From the product of step 3: L-Homoserine <=> O-Phospho-L-homoserine. ATP + L-Homoserine <=> ADP + O-Phospho-L-homoserine (R01771, EC 2.7.1.39). Catalysed by homoserine kinase: Sput200_2871.
Step 7: O-Phospho-L-homoserine <=> L-Cystathionine. Reaction R13363. No gene is listed for this step.
Step 8: L-Cystathionine <=> L-Homocysteine. L-Cystathionine + H2O <=> L-Homocysteine + Ammonia + Pyruvate (R01286, EC 4.4.1.13). Catalysed by cysteine-S-conjugate beta-lyase: Sput200_1762.
Step 9: L-Homocysteine <=> L-Methionine. 5-Methyltetrahydrofolate + L-Homocysteine <=> Tetrahydrofolate + L-Methionine (R00946, EC 2.1.1.13). Catalysed by 5-methyltetrahydrofolate--homocysteine methyltransferase: Sput200_3070. Alternatively: 5-Methyltetrahydropteroyltri-L-glutamate + L-Homocysteine <=> Tetrahydropteroyltri-L-glutamate + L-Methionine (R04405, EC 2.1.1.14). Catalysed by 5-methyltetrahydropteroyltriglutamate--homocysteine methyltransferase: Sput200_2900, Sput200_3306.

[Cobalamin biosynthesis, cobyrinate a,c-diamide => cobalamin (module M00122, complete in this genome)]
Step 1: Cob(II)yrinate a,c diamide <=> Adenosyl cobyrinate a,c diamide. 2 ATP + 2 Cob(II)yrinate a,c diamide + [Reduced NADPH---hemoprotein reductase] <=> 2 Triphosphate + 2 Adenosyl cobyrinate a,c diamide + [Oxidized NADPH---hemoprotein reductase] (R12184, EC 2.5.1.17). Catalysed by cob(I)alamin adenosyltransferase: Sput200_3062.
Step 2: Adenosyl cobyrinate a,c diamide <=> Adenosyl cobyrinate hexaamide. Adenosyl cobyrinate a,c diamide + 4 L-Glutamine + 4 ATP + 4 H2O <=> Adenosyl cobyrinate hexaamide + 4 L-Glutamate + 4 Orthophosphate + 4 ADP (R05225, EC 6.3.5.10). Catalysed by adenosylcobyric acid synthase: Sput200_3063.
Step 3: Adenosyl cobyrinate hexaamide <=> Adenosyl cobinamide. ATP + Adenosyl cobyrinate hexaamide + (R)-1-Aminopropan-2-ol <=> ADP + Orthophosphate + Adenosyl cobinamide (R07302, EC 6.3.1.10). Catalysed by adenosylcobinamide-phosphate synthase: Sput200_1138.
Step 4: Adenosyl cobinamide <=> Adenosyl cobinamide phosphate. Adenosyl cobinamide + ATP <=> Adenosyl cobinamide phosphate + ADP (R05221, EC 2.7.1.156). Catalysed by adenosylcobinamide kinase / adenosylcobinamide-phosphate guanylyltransferase: Sput200_3064. Alternatively: Adenosyl cobinamide + GTP <=> Adenosyl cobinamide phosphate + GDP (R06558, EC 2.7.1.156). Catalysed by adenosylcobinamide kinase / adenosylcobinamide-phosphate guanylyltransferase: Sput200_3064.
- Alternative to steps 3-4: Adenosyl cobyrinate hexaamide <=> Adenosyl cobinamide phosphate. Adenosyl cobyrinate hexaamide + D-1-Aminopropan-2-ol O-phosphate + ATP <=> Adenosyl cobinamide phosphate + ADP + Orthophosphate (R06529, EC 6.3.1.10). Catalysed by adenosylcobinamide-phosphate synthase: Sput200_1138.
Step 5: Adenosyl cobinamide phosphate <=> Adenosine-GDP-cobinamide. Adenosyl cobinamide phosphate + GTP <=> Adenosine-GDP-cobinamide + Diphosphate (R05222, EC 2.7.7.62). Catalysed by adenosylcobinamide kinase / adenosylcobinamide-phosphate guanylyltransferase: Sput200_3064.
Step 6: New starting compound: Dimethylbenzimidazole <=> N1-(5-Phospho-alpha-D-ribosyl)-5,6-dimethylbenzimidazole. Nicotinate D-ribonucleotide + Dimethylbenzimidazole <=> Nicotinate + N1-(5-Phospho-alpha-D-ribosyl)-5,6-dimethylbenzimidazole + H+ (R04148, EC 2.4.2.21). Catalysed by nicotinate-nucleotide--dimethylbenzimidazole phosphoribosyltransferase: Sput200_3066.
Step 7: N1-(5-Phospho-alpha-D-ribosyl)-5,6-dimethylbenzimidazole <=> alpha-Ribazole. N1-(5-Phospho-alpha-D-ribosyl)-5,6-dimethylbenzimidazole + H2O <=> alpha-Ribazole + Orthophosphate (R04594, EC 3.1.3.73). Catalysed by alpha-ribazole phosphatase: Sput200_3069.
Step 8: Adenosine-GDP-cobinamide + alpha-Ribazole <=> Cobamide coenzyme. Cobamide coenzyme + GMP <=> Adenosine-GDP-cobinamide + alpha-Ribazole (R05223, EC 2.7.8.26). Catalysed by adenosylcobinamide-GDP ribazoletransferase: Sput200_3065.

[Riboflavin biosynthesis, plants and bacteria, GTP => riboflavin/FMN/FAD (module M00125, complete in this genome)]
Step 1: GTP <=> 2,5-Diamino-6-(5-phospho-D-ribosylamino)pyrimidin-4(3H)-one. GTP + 4 H2O <=> Formate + 2,5-Diamino-6-(5-phospho-D-ribosylamino)pyrimidin-4(3H)-one + 2 Orthophosphate (R00425, EC 3.5.4.25). Catalysed by GTP cyclohydrolase II: Sput200_1560; 3,4-dihydroxy 2-butanone 4-phosphate synthase / GTP cyclohydrolase II: Sput200_2914.
Step 2: 2,5-Diamino-6-(5-phospho-D-ribosylamino)pyrimidin-4(3H)-one <=> 5-Amino-6-(5'-phosphoribosylamino)uracil. 2,5-Diamino-6-(5-phospho-D-ribosylamino)pyrimidin-4(3H)-one + H2O <=> 5-Amino-6-(5'-phosphoribosylamino)uracil + Ammonia (R03459, EC 3.5.4.26). Catalysed by diaminohydroxyphosphoribosylaminopyrimidine deaminase / 5-amino-6-(5-phosphoribosylamino)uracil reductase: Sput200_2916.
Step 3: 5-Amino-6-(5'-phosphoribosylamino)uracil <=> 5-Amino-6-(5'-phospho-D-ribitylamino)uracil. 5-Amino-6-(5'-phospho-D-ribitylamino)uracil + NADP+ <=> 5-Amino-6-(5'-phosphoribosylamino)uracil + NADPH + H+ (R03458, EC 1.1.1.193). Catalysed by diaminohydroxyphosphoribosylaminopyrimidine deaminase / 5-amino-6-(5-phosphoribosylamino)uracil reductase: Sput200_2916.
Step 4: 5-Amino-6-(5'-phospho-D-ribitylamino)uracil <=> 5-Amino-6-(1-D-ribitylamino)uracil. 5-Amino-6-(5'-phospho-D-ribitylamino)uracil + H2O <=> 5-Amino-6-(1-D-ribitylamino)uracil + Orthophosphate (R07280, EC 3.1.3.104). Catalysed by FMN hydrolase / 5-amino-6-(5-phospho-D-ribitylamino)uracil phosphatase: Sput200_3593.
Step 5: New starting compound: D-Ribulose 5-phosphate <=> L-3,4-Dihydroxybutan-2-one 4-phosphate. D-Ribulose 5-phosphate <=> L-3,4-Dihydroxybutan-2-one 4-phosphate + Formate (R07281, EC 4.1.99.12). Catalysed by 3,4-dihydroxy 2-butanone 4-phosphate synthase: Sput200_4117; 3,4-dihydroxy 2-butanone 4-phosphate synthase / GTP cyclohydrolase II: Sput200_2914.
Step 6: 5-Amino-6-(1-D-ribitylamino)uracil + L-3,4-Dihydroxybutan-2-one 4-phosphate <=> 6,7-Dimethyl-8-(D-ribityl)lumazine. 5-Amino-6-(1-D-ribitylamino)uracil + L-3,4-Dihydroxybutan-2-one 4-phosphate <=> 6,7-Dimethyl-8-(D-ribityl)lumazine + 2 H2O + Orthophosphate (R04457, EC 2.5.1.78). Catalysed by 6,7-dimethyl-8-ribityllumazine synthase: Sput200_2913.
Step 7: 6,7-Dimethyl-8-(D-ribityl)lumazine <=> Riboflavin. 2 6,7-Dimethyl-8-(D-ribityl)lumazine <=> Riboflavin + 5-Amino-6-(1-D-ribitylamino)uracil (R00066, EC 2.5.1.9). Catalysed by riboflavin synthase: Sput200_1989, Sput200_2915.
Step 8: Riboflavin <=> FMN. ATP + Riboflavin <=> ADP + FMN (R00549, EC 2.7.1.26). Catalysed by riboflavin kinase / FMN adenylyltransferase: Sput200_1058.
Step 9: FMN <=> FAD. ATP + FMN <=> Diphosphate + FAD (R00161, EC 2.7.7.2). Catalysed by riboflavin kinase / FMN adenylyltransferase: Sput200_1058.

[Leucine degradation, leucine => acetoacetate + acetyl-CoA (module M00036, complete in this genome)]
Step 1: L-Leucine <=> 4-Methyl-2-oxopentanoate. L-Leucine + 2-Oxoglutarate <=> 4-Methyl-2-oxopentanoate + L-Glutamate (R01090, EC 2.6.1.42). Catalysed by branched-chain amino acid aminotransferase: Sput200_3661.
Step 2: 4-Methyl-2-oxopentanoate + Enzyme N6-(lipoyl)lysine => [Dihydrolipoyllysine-residue (2-methylpropanoyl)transferase] S-(3-methylbutanoyl)dihydrolipoyllysine. 4-Methyl-2-oxopentanoate + Thiamin diphosphate <=> 3-Methyl-1-hydroxybutyl-ThPP + CO2 (R07601, EC 1.2.4.4). Catalysed by 2-oxoisovalerate dehydrogenase E1 component subunit alpha: Sput200_2106; 2-oxoisovalerate dehydrogenase E1 component subunit beta: Sput200_2105. Then: 3-Methyl-1-hydroxybutyl-ThPP + Enzyme N6-(lipoyl)lysine <=> [Dihydrolipoyllysine-residue (2-methylpropanoyl)transferase] S-(3-methylbutanoyl)dihydrolipoyllysine + Thiamin diphosphate (R07602, EC 1.2.4.4). Catalysed by 2-oxoisovalerate dehydrogenase E1 component subunit alpha: Sput200_2106; 2-oxoisovalerate dehydrogenase E1 component subunit beta: Sput200_2105.
Step 3: [Dihydrolipoyllysine-residue (2-methylpropanoyl)transferase] S-(3-methylbutanoyl)dihydrolipoyllysine <=> 3-Methylbutanoyl-CoA + Enzyme N6-(dihydrolipoyl)lysine. 3-Methylbutanoyl-CoA + Enzyme N6-(dihydrolipoyl)lysine <=> CoA + [Dihydrolipoyllysine-residue (2-methylpropanoyl)transferase] S-(3-methylbutanoyl)dihydrolipoyllysine (R04097, EC 2.3.1.168). Catalysed by 2-oxoisovalerate dehydrogenase E2 component (dihydrolipoyl transacylase): Sput200_2104.
Step 4: Enzyme N6-(dihydrolipoyl)lysine <=> Enzyme N6-(lipoyl)lysine. Reaction R07618 (Sput200_3553), as in step 6 of module M00009.
Step 5: From the product of step 3: 3-Methylbutanoyl-CoA <=> 3-Methylcrotonyl-CoA. 3-Methylbutanoyl-CoA + FAD <=> 3-Methylcrotonyl-CoA + FADH2 (R04095, EC 1.3.8.4). Catalysed by isovaleryl-CoA dehydrogenase: Sput200_1743.
Step 6: 3-Methylcrotonyl-CoA <=> 3-Methylglutaconyl-CoA. ATP + 3-Methylcrotonyl-CoA + HCO3- <=> ADP + Orthophosphate + 3-Methylglutaconyl-CoA (R04138, EC 6.4.1.4). Catalysed by 3-methylcrotonyl-CoA carboxylase alpha subunit: Sput200_1740; 3-methylcrotonyl-CoA carboxylase beta subunit: Sput200_1742.
Step 7: 3-Methylglutaconyl-CoA <=> (S)-3-Hydroxy-3-methylglutaryl-CoA. (S)-3-Hydroxy-3-methylglutaryl-CoA <=> 3-Methylglutaconyl-CoA + H2O (R02085, EC 4.2.1.18). Catalysed by methylglutaconyl-CoA hydratase: Sput200_1741.
Step 8: (S)-3-Hydroxy-3-methylglutaryl-CoA <=> Acetoacetate. (S)-3-Hydroxy-3-methylglutaryl-CoA <=> Acetyl-CoA + Acetoacetate (R01360, EC 4.1.3.4). Catalysed by hydroxymethylglutaryl-CoA lyase: Sput200_1739.

[Menaquinone biosynthesis, chorismate (+ polyprenyl-PP) => menaquinol (module M00116, complete in this genome)]
Step 1: Chorismate <=> Isochorismate (R01717, EC 5.4.4.2). Catalysed by menaquinone-specific isochorismate synthase: Sput200_0082.
Step 2: Isochorismate <=> 2-Succinyl-5-enolpyruvyl-6-hydroxy-3-cyclohexene-1-carboxylate. Isochorismate + 2-Oxoglutarate <=> 2-Succinyl-5-enolpyruvyl-6-hydroxy-3-cyclohexene-1-carboxylate + CO2 (R08165, EC 2.2.1.9). Catalysed by 2-succinyl-5-enolpyruvyl-6-hydroxy-3-cyclohexene-1-carboxylate synthase: Sput200_4069.
Step 3: 2-Succinyl-5-enolpyruvyl-6-hydroxy-3-cyclohexene-1-carboxylate <=> (1R,6R)-6-Hydroxy-2-succinylcyclohexa-2,4-diene-1-carboxylate. 2-Succinyl-5-enolpyruvyl-6-hydroxy-3-cyclohexene-1-carboxylate <=> (1R,6R)-6-Hydroxy-2-succinylcyclohexa-2,4-diene-1-carboxylate + Pyruvate (R08166, EC 4.2.99.20). Catalysed by 2-succinyl-6-hydroxy-2,4-cyclohexadiene-1-carboxylate synthase: Sput200_4070.
Step 4: (1R,6R)-6-Hydroxy-2-succinylcyclohexa-2,4-diene-1-carboxylate <=> 2-Succinylbenzoate. 2-Succinylbenzoate + H2O <=> (1R,6R)-6-Hydroxy-2-succinylcyclohexa-2,4-diene-1-carboxylate (R04031, EC 4.2.1.113). Catalysed by o-succinylbenzoate synthase: Sput200_4071.
Step 5: 2-Succinylbenzoate <=> 2-Succinylbenzoyl-CoA. ATP + 2-Succinylbenzoate + CoA <=> AMP + Diphosphate + 2-Succinylbenzoyl-CoA (R04030, EC 6.2.1.26). Catalysed by o-succinylbenzoate---CoA ligase: Sput200_4072.
Step 6: 2-Succinylbenzoyl-CoA <=> 1,4-Dihydroxy-2-naphthoyl-CoA. 2-Succinylbenzoyl-CoA <=> 1,4-Dihydroxy-2-naphthoyl-CoA + H2O (R07263, EC 4.1.3.36). Catalysed by naphthoate synthase: Sput200_4261.
Step 7: 1,4-Dihydroxy-2-naphthoyl-CoA <=> 1,4-Dihydroxy-2-naphthoate. 1,4-Dihydroxy-2-naphthoyl-CoA + H2O <=> 1,4-Dihydroxy-2-naphthoate + CoA (R07262, EC 3.1.2.28). Catalysed by 1,4-dihydroxy-2-naphthoyl-CoA hydrolase: Sput200_3114.
Step 8: 1,4-Dihydroxy-2-naphthoate + all-trans-Polyprenyl diphosphate <=> Demethylmenaquinol. all-trans-Polyprenyl diphosphate + 1,4-Dihydroxy-2-naphthoate <=> Demethylmenaquinol + Diphosphate + CO2 (R10757, EC 2.5.1.74). Catalysed by 1,4-dihydroxy-2-naphthoate polyprenyltransferase: Sput200_1752.
Step 9: Demethylmenaquinol <=> Menaquinol. Demethylmenaquinol + S-Adenosyl-L-methionine <=> Menaquinol + S-Adenosyl-L-homocysteine (R09736, EC 2.1.1.163). Catalysed by demethylmenaquinone methyltransferase / 2-methoxy-6-polyprenyl-1,4-benzoquinol methylase: Sput200_0430.

[Ubiquinone biosynthesis, prokaryotes, chorismate (+ polyprenyl-PP) => ubiquinol (module M00117, complete in this genome)]
Step 1: Chorismate <=> 4-Hydroxybenzoate. 4-Hydroxybenzoate + Pyruvate <=> Chorismate (R01302, EC 4.1.3.40). Catalysed by chorismate lyase: Sput200_4125.
Step 2: 4-Hydroxybenzoate + all-trans-Polyprenyl diphosphate <=> 4-Hydroxy-3-polyprenylbenzoate. all-trans-Polyprenyl diphosphate + 4-Hydroxybenzoate <=> 4-Hydroxy-3-polyprenylbenzoate + Diphosphate (R05000, EC 2.5.1.39). Catalysed by 4-hydroxybenzoate polyprenyltransferase: Sput200_3501.
Step 3: 4-Hydroxy-3-polyprenylbenzoate <=> 2-Polyprenylphenol. 2-Polyprenylphenol + CO2 <=> 4-Hydroxy-3-polyprenylbenzoate (R04985, EC 4.1.1.98). Catalysed by 4-hydroxy-3-polyprenylbenzoate decarboxylase: Sput200_3478; flavin prenyltransferase: Sput200_0819.
Step 4: 2-Polyprenylphenol <=> 2-Polyprenyl-6-hydroxyphenol. 2-Polyprenylphenol + NADPH + H+ + Oxygen <=> 2-Polyprenyl-6-hydroxyphenol + NADP+ + H2O (R08768, EC 1.14.13.240). Catalysed by 2-polyprenylphenol 6-hydroxylase: Sput200_3346.
Step 5: 2-Polyprenyl-6-hydroxyphenol <=> 2-Polyprenyl-6-methoxyphenol. 2-Polyprenyl-6-hydroxyphenol + S-Adenosyl-L-methionine <=> 2-Polyprenyl-6-methoxyphenol + S-Adenosyl-L-homocysteine (R08769, EC 2.1.1.222). Catalysed by 2-polyprenyl-6-hydroxyphenyl methylase / 3-demethylubiquinone-9 3-methyltransferase: Sput200_1939.
Step 6: 2-Polyprenyl-6-methoxyphenol <=> 2-Methoxy-6-all-trans-polyprenyl-1,4-benzoquinol. 2-Polyprenyl-6-methoxyphenol + Oxygen <=> 2-Methoxy-6-all-trans-polyprenyl-1,4-benzoquinol + H2O (R12658, EC 1.14.13.-). Catalysed by 2-octaprenyl-6-methoxyphenol hydroxylase: Sput200_3347.
